# Triacylglycerol Degradation TG(16:0/18:3(9Z,12Z,15Z)/18:0) (SMP0012541, PW013404)

Organism: Arabidopsis thaliana
Category: Metabolite Pathway / Metabolic

## Description
In higher plants, the primary seed storage reserve is triacylglycerol rather than carbohydrates. Thus, triacylglycerol degradation is an important pathway from which plants obtain energy for growth. First, triacylglycerol lipase, an enzyme localized to the oil body (storage vacuole) membrane, catalyzes the conversion of a triglyceride into a 1,2-diglyceride. Second, the predicted enzyme diglyceride lipase (coloured orange in the image) is theorized to catalyze the conversion of a 1,2-diglyceride iinto a 2-acylglycerol. Third, a 2-acylglycerol is spontaneously converted into a 1-monoglyceride. Fourth, acylhydrolase catalyzes the conversion of a 1-monoglyceride into glycerol. Fifth, glycerol kinase catalyzes the conversion of glycerol into glycerol 3-phosphate. Sixth, glycerol-3-phosphate dehydrogenase (coloured dark green in the image), localized to the mitochondrial inner membrane, catalyzes the conversion of glycerol 3-phosphate into glycerone phosphate.

## Proteins
glycerol kinase (NHO1, Q9M8L4); acylhydrolase (DSEL, O49523); glycerol 3-phosphate transporter (?, Z0Z000); glycerol-3-phosphate dehydrogenase (SDP6, Q9SS48); diglyceride lipase (?, Z0Z000); triacylglycerol lipase (SDP1, Q9LZA6)

## Metabolites
Adenosine diphosphate; Adenosine triphosphate; Alpha-Linolenic acid; DG(16:0/18:3(9Z,12Z,15Z)/0:0); Glycerol; Glycerol 3-phosphate; Glycerone phosphate; Hydrogen Ion; MG(0:0/18:3(9Z,12Z,15Z)/0:0); MG(18:3(9Z,12Z,15Z)/0:0/0:0); Palmitic acid; Stearic acid; TG(16:0/18:3(9Z,12Z,15Z)/18:0); Water; an electron-transfer quinone; electron-transfer quinol

## Steps
1. TG(16:0/18:3(9Z,12Z,15Z)/18:0) + Water => DG(16:0/18:3(9Z,12Z,15Z)/0:0) + Stearic acid + Hydrogen Ion; catalysed by triacylglycerol lipase (SDP1); EC 3.1.1.3
2. DG(16:0/18:3(9Z,12Z,15Z)/0:0) + Water => Palmitic acid + MG(0:0/18:3(9Z,12Z,15Z)/0:0) + Hydrogen Ion; catalysed by diglyceride lipase (?); EC 3.1.1.34/3.1.1.79
3. MG(0:0/18:3(9Z,12Z,15Z)/0:0) => MG(18:3(9Z,12Z,15Z)/0:0/0:0); spontaneous
4. Water + MG(18:3(9Z,12Z,15Z)/0:0/0:0) => Glycerol + Alpha-Linolenic acid + Hydrogen Ion; catalysed by acylhydrolase (DSEL); EC 3.1.1.23
5. Glycerol + Adenosine triphosphate <=> Adenosine diphosphate + Hydrogen Ion + Glycerol 3-phosphate; catalysed by glycerol kinase (NHO1); EC 2.7.1.30
6. Transport: Glycerol 3-phosphate [Cytosol] => Glycerol 3-phosphate [Mitochondrial Inner Membrane]; transporter: glycerol 3-phosphate transporter (?)
7. Glycerol 3-phosphate + an electron-transfer quinone => Glycerone phosphate + electron-transfer quinol; catalysed by glycerol-3-phosphate dehydrogenase (SDP6); EC 1.1.5.3

## Linked pathways
diacylglycerol and triacylglycerol biosynthesis via TG(16:0/18:3(9Z,12Z,15Z)/18:0)

## References
PMID 22303259, PMID 21477884, PMID 14756771, PMID 12586344, PMID 11130712, PMID 27862469, PMID 11130713